AGORA2 Blautia nov ERR2230099: Pentose and glucuronate interconversions
Organism: Blautia nov ERR2230099
8 reactions and 9 genes.

- L-arabinitol + NADP+ <-> L-arabinose + H+ + NADPH in the cytosol. L-arabinitol:NADP oxidoreductase (EC 1.1.1.21), encoded by ERR2230099.contigs.RAST.CDS.1679 or ERR2230099.contigs.RAST.CDS.1143. MetaNetX MNXR757.
- L-arabinose <-> L-Ribulose in the cytosol. L-arabinose isomerase (EC 5.3.1.4), encoded by ERR2230099.contigs.RAST.CDS.991. MetaNetX MNXR5440.
- H+ + (R)-lactaldehyde + NADPH <-> (R)-propane-1,2-diol + NADP+ in the cytosol. Lacaldehyde reductase (R-propane-1,2-diol forming), NADPH (EC 1.1.1.21), encoded by ERR2230099.contigs.RAST.CDS.1515. MetaNetX MNXR15079.
- D-Mannonate + NAD+ <-> D-Fructuronate + H+ + NADH in the cytosol. Mannonate oxidoreductase (EC 1.1.1.57), encoded by ERR2230099.contigs.RAST.CDS.2046. MetaNetX MNXR3421.
- L-Ribulose 5-phosphate <-> D-xylulose 5-phosphate(2-) in the cytosol. L-ribulose-phosphate 4-epimerase (EC 5.1.3.4), encoded by ERR2230099.contigs.RAST.CDS.993 or ERR2230099.contigs.RAST.CDS.3252. MetaNetX MNXR4588.
- ATP + L-xylulose <-> ADP + H+ + L-Xylulose 1-phosphate in the cytosol. Rhamnulokinase (EC 2.7.1.5), encoded by ERR2230099.contigs.RAST.CDS.3251. MetaNetX MNXR73818.
- 3-dehydro-L-gulonate + NADP+ <-> (4R,5S)-4,5,6-trihydroxy-2,3-dioxohexanoate + H+ + NADPH in the cytosol. 3-Dehydro-L-gulonate:NAD+ 2-oxidoreductase (EC 1.1.1.130), encoded by ERR2230099.contigs.RAST.CDS.1480. MetaNetX MNXR5409.
- (4R,5S)-4,5,6-trihydroxy-2,3-dioxohexanoate + H+ + NADH -> 3-dehydro-L-gulonate + NAD+ in the cytosol. 2,3 dioxo-L-gulonate reductase (EC 1.1.1.-), encoded by ERR2230099.contigs.RAST.CDS.1480. MetaNetX MNXR1722.

Genes: ERR2230099.contigs.RAST.CDS.1480, ERR2230099.contigs.RAST.CDS.1679, ERR2230099.contigs.RAST.CDS.1143, ERR2230099.contigs.RAST.CDS.991, ERR2230099.contigs.RAST.CDS.1515, ERR2230099.contigs.RAST.CDS.2046, ERR2230099.contigs.RAST.CDS.993, ERR2230099.contigs.RAST.CDS.3252, ERR2230099.contigs.RAST.CDS.3251